mandelate degradation I in an organism or community that the file does not name
Subsystem of MGYG000313469.gff (ParkinsonLab/ChickenGIT_modeling), a genome-scale metabolic model of an organism or community that the file does not name. It holds 11 reactions and 1 gene.

- H2O + NAD + p-Hydroxybenzaldehyde <-> 2 H+ + NADH + 4-Hydroxybenzoate in the cytosol. 4-hydroxybenzaldehyde:NAD+ oxidoreductase (EC 1.2.1.28), encoded by MGYG000313469_14_10691_9414.
- H2O + NADP + p-Hydroxybenzaldehyde <-> 2 H+ + NADPH + 4-Hydroxybenzoate in the cytosol. 4-Hydroxybenzaldehyde:NADP+ oxidoreductase (EC 1.2.1.7), encoded by MGYG000313469_14_10691_9414.
- H2O + NAD + Benzaldehyde <-> 2 H+ + NADH + Benzoate in the cytosol. Benzaldehyde:NAD+ oxidoreductase (EC 1.2.1.28), encoded by MGYG000313469_14_10691_9414.
- H2O + NADP + Benzaldehyde <-> 2 H+ + NADPH + Benzoate in the cytosol. benzaldehyde:NADP+ oxidoreductase (EC 1.2.1.7), encoded by MGYG000313469_14_10691_9414.
- H2O + NADP + p-Tolualdehyde <-> 2 H+ + NADPH + Toluate in the cytosol. p-Methylbenzaldehyde:NADP+ oxidoreductase (EC 1.2.1.7), encoded by MGYG000313469_14_10691_9414.
- H2O + NAD + p-Tolualdehyde <-> 2 H+ + NADH + Toluate in the cytosol. Benzaldehyde dehydrogenase (EC 1.2.1.7), encoded by MGYG000313469_14_10691_9414.
- H2O + NADP + o-Tolualdehyde <-> 2 H+ + NADPH + o-Toluate in the cytosol. rxn03934 (EC 1.2.1.7), encoded by MGYG000313469_14_10691_9414.
- H2O + NADP + m-Tolualdehyde <-> 2 H+ + NADPH + m-toluate in the cytosol. rxn03935 (EC 1.2.1.7), encoded by MGYG000313469_14_10691_9414.
- H2O + NAD + m-Tolualdehyde <-> 2 H+ + NADH + m-toluate in the cytosol. Benzaldehyde dehydrogenase (EC 1.2.1.7), encoded by MGYG000313469_14_10691_9414.
- H2O + NADP + 3-Hydroxybenzaldehyde <-> 2 H+ + NADPH + 3-Hydroxybenzoate in the cytosol. 3-hydroxybenzaldehyde:NADP+ oxidoreductase (EC 1.2.1.7), encoded by MGYG000313469_14_10691_9414.
- H2O + NAD + 3-Hydroxybenzaldehyde <-> 2 H+ + NADH + 3-Hydroxybenzoate in the cytosol. 3-hydroxybenzaldehyde:NAD+ oxidoreductase (EC 1.2.1.28), encoded by MGYG000313469_14_10691_9414.